ViNE_precursor (diCenzo-GC/ViNE_Reconstruction): Reactions with no subsystem (part 28 of 50)
Organism: an organism or community that the file does not name
8748 reactions and 7012 genes.

- BacteroidIZ_cpd00042 + BacteroidIZ_cpd00055 ⇌ BacteroidIZ_cpd09879 in the cytosol. S-(hydroxymethyl)glutathione synthase, encoded by BacteroidIZ_smb20186.
- BacteroidIZ_cpd02182 ⇌ BacteroidIZ_cpd00042 + BacteroidIZ_cpd00428 in the cytosol. S Lactoylglutathione methylglyoxal lyase isomerizing, encoded by BacteroidIZ_smc00290.
- 2 BacteroidIZ_cpd00067 [cytosol] + BacteroidIZ_cpd15561 [cytosol] + BacteroidIZ_cpd00209 [extracellular space] → BacteroidIZ_cpd15560 [cytosol] + 2 BacteroidIZ_cpd00067 [compartment p] + BacteroidIZ_cpd00001 [extracellular space] + BacteroidIZ_cpd00075 [extracellular space]. Nitrate reductase periplasm, encoded by BacteroidIZ_sma1236 and BacteroidIZ_sma1233 and BacteroidIZ_sma1232 and BacteroidIZ_sma1239 and BacteroidIZ_sma1241 and BacteroidIZ_sma1240.
- BacteroidIZ_cpd00001 [cytosol] ⇌ BacteroidIZ_cpd00001 [extracellular space]. H2O (water) transport via diffusion, encoded by BacteroidIZ_Spontaneous_4.
- BacteroidIZ_cpd00109 [cytosol] + BacteroidIZ_cpd00001 [extracellular space] + BacteroidIZ_cpd00418 [extracellular space] ⇌ 2 BacteroidIZ_cpd00067 [compartment p] + BacteroidIZ_cpd00110 [cytosol] + BacteroidIZ_cpd00075 [extracellular space]. Nitrite reductase   NO2, encoded by BacteroidIZ_sma1250 and BacteroidIZ_sma1247.
- BacteroidIZ_cpd00067 [compartment p] + BacteroidIZ_cpd00205 [extracellular space] → BacteroidIZ_cpd00067 [cytosol] + BacteroidIZ_cpd00205 [cytosol]. K (potassium) transport via proton symport, encoded by (BacteroidIZ_smc00937 and BacteroidIZ_smc01046) or BacteroidIZ_smc00873.
- 2 BacteroidIZ_cpd00067 [cytosol] + 2 BacteroidIZ_cpd00110 [cytosol] + BacteroidIZ_cpd00659 [extracellular space] → 2 BacteroidIZ_cpd00109 [cytosol] + BacteroidIZ_cpd00001 [extracellular space] + BacteroidIZ_cpd00528 [extracellular space]. Nitrogen oxidoreductase N2O forming, encoded by BacteroidIZ_sma1182 and BacteroidIZ_sma1183 and BacteroidIZ_sma1184 and BacteroidIZ_sma1185 and BacteroidIZ_sma1186 and BacteroidIZ_sma1188.
- 2 BacteroidIZ_cpd00067 [compartment p] + 2 BacteroidIZ_cpd00110 [cytosol] + 2 BacteroidIZ_cpd00418 [extracellular space] ⇌ 2 BacteroidIZ_cpd00109 [cytosol] + BacteroidIZ_cpd00001 [extracellular space] + BacteroidIZ_cpd00659 [extracellular space]. Nitrous oxide reductase, encoded by BacteroidIZ_sma1276 and BacteroidIZ_sma1273 and BacteroidIZ_sma1272 and BacteroidIZ_sma1269 and BacteroidIZ_sma1279.
- BacteroidIZ_cpd00001 [extracellular space] → NoduleIZ_WATER [C]. EXCT rev MNXM2, no gene assigned.
- NoduleIZ_WATER + NoduleIZ_Charged-ASN-tRNAs → NoduleIZ_PROTON + NoduleIZ_ASN-tRNAs in the C. ASNCons tx, no gene assigned.
- 4 NoduleIZ_PROTON [H] + NoduleIZ_ATP [H] ⇌ 4 NoduleIZ_PROTON [C] + NoduleIZ_ATP [C]. THC ATP, no gene assigned.
- NoduleIZ_WATER [C] + NoduleIZ_ATP [C] + NoduleIZ_ACP [C] → NoduleIZ_PROTON [C] + NoduleIZ_Pi [C] + NoduleIZ_ADP [C] + NoduleIZ_ACP [H]. TCH ACP, no gene assigned.
- NoduleIZ_ACP [H] + NoduleIZ_ATP [H] + NoduleIZ_WATER [H] → NoduleIZ_ACP [C] + NoduleIZ_PROTON [H] + NoduleIZ_Pi [H] + NoduleIZ_ADP [H]. THC ACP, no gene assigned.
- NoduleIZ_ATP + NoduleIZ_CPD66-34 ⇌ NoduleIZ_PROTON + NoduleIZ_ADP + NoduleIZ_CPD0-1422 in the H. diacylglycerol kinase, encoded by NoduleIZ_MtrunA17Chr8g0360931 or NoduleIZ_MtrunA17Chr2g0323521 or NoduleIZ_MtrunA17Chr4g0061331 or NoduleIZ_MtrunA17Chr2g0305591 or NoduleIZ_MtrunA17Chr4g0022651 or NoduleIZ_MtrunA17Chr4g0072941 or NoduleIZ_MtrunA17Chr7g0248711.
- NoduleIZ_ATP + NoduleIZ_GDP ⇌ NoduleIZ_ADP + NoduleIZ_GTP in the H. GDPKIN-RXN, encoded by NoduleIZ_MtrunA17Chr7g0269591 or NoduleIZ_MtrunA17Chr8g0344421 or NoduleIZ_MtrunA17Chr4g0057901 or NoduleIZ_MtrunA17Chr8g0335791 or NoduleIZ_MtrunA17Chr8g0388131.
- NoduleIZ_ATP + NoduleIZ_URIDINE ⇌ NoduleIZ_PROTON + NoduleIZ_ADP + NoduleIZ_UMP in the H. uridine kinase, encoded by NoduleIZ_MtrunA17Chr4g0043981 or NoduleIZ_MtrunA17Chr8g0368541 or NoduleIZ_MtrunA17Chr4g0037431 or NoduleIZ_MtrunA17Chr5g0421481 or NoduleIZ_MtrunA17Chr7g0225691.
- NoduleIZ_PROTON [C] + NoduleIZ_CHOLINE [H] ⇌ NoduleIZ_PROTON [H] + NoduleIZ_CHOLINE [C]. THC CHOLINE, no gene assigned.
- 0.25 NoduleIZ_ATP [C] + NoduleIZ_CHOLINE [C] → 0.25 NoduleIZ_PROTON [C] + 0.25 NoduleIZ_Pi [C] + 0.25 NoduleIZ_ADP [C] + BacteroidIZ_cpd00098 [extracellular space]. EXCT for MNXM90, no gene assigned.
- BacteroidIZ_cpd00001 [cytosol] + BacteroidIZ_cpd00002 [cytosol] + BacteroidIZ_cpd00098 [extracellular space] → BacteroidIZ_cpd00067 [cytosol] + BacteroidIZ_cpd00009 [cytosol] + BacteroidIZ_cpd00008 [cytosol] + BacteroidIZ_cpd00098 [cytosol]. Choline ABC transport, encoded by (BacteroidIZ_smc02737 and BacteroidIZ_smc02738 and BacteroidIZ_smc02739) or (BacteroidIZ_smc01642 and BacteroidIZ_smc01643 and BacteroidIZ_smc01644 and BacteroidIZ_smc01645) or (BacteroidIZ_smb21144 and BacteroidIZ_smb21145 and BacteroidIZ_smb21146 and BacteroidIZ_smb21147).
- BacteroidIZ_cpd00067 + BacteroidIZ_cpd00015 + BacteroidIZ_cpd03128 ⇌ BacteroidIZ_cpd00982 + BacteroidIZ_cpd03129 in the cytosol. Decanoyl-CoA dehydrogenase, encoded by BacteroidIZ_smc02229.
- BacteroidIZ_cpd00067 + BacteroidIZ_cpd00015 + BacteroidIZ_cpd01335 ⇌ BacteroidIZ_cpd00982 + BacteroidIZ_cpd03130 in the cytosol. Octanoyl-CoA dehydrogenase, encoded by BacteroidIZ_smc02229.
- BacteroidIZ_cpd00067 + BacteroidIZ_cpd00015 + BacteroidIZ_cpd03124 ⇌ BacteroidIZ_cpd00982 + BacteroidIZ_cpd03125 in the cytosol. Hexanoyl-CoA dehydrogenase, encoded by BacteroidIZ_smc02229.
- BacteroidIZ_cpd00067 + BacteroidIZ_cpd00015 + BacteroidIZ_cpd00120 ⇌ BacteroidIZ_cpd00982 + BacteroidIZ_cpd00650 in the cytosol. Butanoyl-CoA dehydrogenase, encoded by BacteroidIZ_smc02229.
- BacteroidIZ_cpd00001 + BacteroidIZ_cpd00650 ⇌ BacteroidIZ_cpd00842 in the cytosol. trans-But-2-enoyl-CoA hydratase, encoded by BacteroidIZ_smc02227.
- BacteroidIZ_cpd00006 + BacteroidIZ_cpd00842 ⇌ BacteroidIZ_cpd00005 + BacteroidIZ_cpd00067 + BacteroidIZ_cpd00279 in the cytosol. S 3 Hydroxybutanoyl CoA NADP oxidoreductase, encoded by BacteroidIZ_smc00727.
- BacteroidIZ_cpd00005 + BacteroidIZ_cpd00067 + BacteroidIZ_cpdNFIM9 ⇌ BacteroidIZ_cpd00006 + BacteroidIZ_cpdNFIM10 in the cytosol. Oxo-acyl-NodF (16:1) reductase, encoded by BacteroidIZ_sma0854 or BacteroidIZ_smc00572.
- BacteroidIZ_cpd00006 + BacteroidIZ_cpd00223 ⇌ BacteroidIZ_cpd00005 + BacteroidIZ_cpd00067 + BacteroidIZ_cpd00145 in the cytosol. D Glycerate NADP 2 oxidoreductase, encoded by BacteroidIZ_smc00340 or BacteroidIZ_sma2137 or BacteroidIZ_smc02849 or BacteroidIZ_smc01943 or BacteroidIZ_smb20535.
- BacteroidIZ_cpd00006 + BacteroidIZ_cpd00222 ⇌ BacteroidIZ_cpd00005 + BacteroidIZ_cpd00067 + BacteroidIZ_cpd00781 in the cytosol. D Gluconate NADP 5 oxidoreductase, encoded by BacteroidIZ_smb20692.
- BacteroidIZ_cpd00006 + BacteroidIZ_cpd00223 ⇌ BacteroidIZ_cpd00005 + BacteroidIZ_cpd00067 + BacteroidIZ_cpd00843 in the cytosol. Glycerate NADP oxidoreductase, encoded by BacteroidIZ_smc00133 or BacteroidIZ_smc00274 or BacteroidIZ_smb20668 or BacteroidIZ_smb20679.
- BacteroidIZ_cpd00006 + BacteroidIZ_cpd00465 ⇌ BacteroidIZ_cpd00005 + BacteroidIZ_cpd00067 + BacteroidIZ_cpd00596 in the cytosol. S Ureidoglycolate NADP oxidoreductase, encoded by BacteroidIZ_sma1459.
- BacteroidIZ_cpd00006 + BacteroidIZ_cpd00573 ⇌ BacteroidIZ_cpd00005 + BacteroidIZ_cpd00067 + BacteroidIZ_cpd00781 in the cytosol. L Idonate NADP oxidoreductase, encoded by BacteroidIZ_sma0512 or BacteroidIZ_smb20445.
- BacteroidIZ_cpd00005 + 2 BacteroidIZ_cpd00007 + 2 BacteroidIZ_cpd00418 ⇌ BacteroidIZ_cpd00006 + BacteroidIZ_cpd00067 + 2 BacteroidIZ_cpd00209 in the cytosol. nitric oxide NADPH2 oxygen oxidoreductase, encoded by BacteroidIZ_sma1191.
- BacteroidIZ_cpd00006 + BacteroidIZ_cpd00067 + BacteroidIZ_cpd11620 ⇌ BacteroidIZ_cpd00005 + BacteroidIZ_cpd11621 in the cytosol. Ferredoxin NADP oxidoreductase, encoded by BacteroidIZ_smc02122 or BacteroidIZ_sma0811.
- 2 BacteroidIZ_cpd00067 + BacteroidIZ_cpd00001 + BacteroidIZ_cpd03034 → BacteroidIZ_cpd00011 + BacteroidIZ_cpd00013 + BacteroidIZ_cpd03063 in the cytosol. 3-Ureidoisobutyrate deaminase, encoded by BacteroidIZ_smc01820.
- BacteroidIZ_cpd00035 + BacteroidIZ_cpd00287 ⇌ BacteroidIZ_cpd00020 + BacteroidIZ_cpd03063 in the cytosol. Alanine 3-oxopropanoate aminotransferase, encoded by BacteroidIZ_smc04388 or BacteroidIZ_smc01534.
- 2 BacteroidIZ_cpd00109 + BacteroidIZ_cpd00159 ⇌ 2 BacteroidIZ_cpd00067 + BacteroidIZ_cpd00020 + 2 BacteroidIZ_cpd00110 in the cytosol. S Lactate ferricytochrome c 2 oxidoreductase, encoded by BacteroidIZ_smc01740 or BacteroidIZ_smc01712 or BacteroidIZ_smb20850.
- 2 BacteroidIZ_cpd00109 + BacteroidIZ_cpd00221 ⇌ 2 BacteroidIZ_cpd00067 + BacteroidIZ_cpd00020 + 2 BacteroidIZ_cpd00110 in the cytosol. (R)-Lactate:ferricytochrome-c 2-oxidoreductase, encoded by BacteroidIZ_smc01455.
- BacteroidIZ_cpd00020 + BacteroidIZ_cpd00054 ⇌ BacteroidIZ_cpd00035 + BacteroidIZ_cpd00145 in the cytosol. L Serine pyruvate aminotransferase, encoded by BacteroidIZ_sma1495.
- BacteroidIZ_cpd00002 + BacteroidIZ_cpd00035 + BacteroidIZ_cpd11906 → BacteroidIZ_cpd00012 + BacteroidIZ_cpd00018 + BacteroidIZ_cpd11770 in the cytosol. L-Alanyl-tRNA(Ala) synthetase, encoded by BacteroidIZ_smc00475.
- BacteroidIZ_cpd00002 + BacteroidIZ_cpd00035 + BacteroidIZ_cpd00773 → BacteroidIZ_cpd00067 + BacteroidIZ_cpd00009 + BacteroidIZ_cpd00008 + BacteroidIZ_cpd00890 in the cytosol. UDP-N-acetylmuramate--L-alanine ligase, encoded by BacteroidIZ_smc01867.
- BacteroidIZ_cpd00067 + BacteroidIZ_cpd00001 + BacteroidIZ_cpd00438 → BacteroidIZ_cpd00013 + BacteroidIZ_cpd03279 in the cytosol. Deoxyadenosine deaminase, encoded by BacteroidIZ_smc04120.
- BacteroidIZ_cpd00001 + BacteroidIZ_cpd01092 ⇌ BacteroidIZ_cpd00067 + BacteroidIZ_cpd00388 in the cytosol. Allantoin deaminase, encoded by BacteroidIZ_BacteroidIZ_Unknown_31.
- 2 BacteroidIZ_cpd00067 + BacteroidIZ_cpd00001 + BacteroidIZ_cpd00073 → BacteroidIZ_cpd00011 + 2 BacteroidIZ_cpd00013 in the cytosol. Urease, encoded by BacteroidIZ_smc01939 and BacteroidIZ_smc01941 and BacteroidIZ_smc01837 and BacteroidIZ_smc01942 and BacteroidIZ_smc01831 and BacteroidIZ_smc01830 and BacteroidIZ_smc01832.
- BacteroidIZ_cpd00067 + BacteroidIZ_cpd00051 → BacteroidIZ_cpd00011 + BacteroidIZ_cpd00152 in the cytosol. L-arginine decarboxylase, encoded by BacteroidIZ_sma0682 or BacteroidIZ_smc02983.
- BacteroidIZ_cpd00001 + BacteroidIZ_cpd00152 → BacteroidIZ_cpd00118 + BacteroidIZ_cpd00073 in the cytosol. Agmatine amidinohydrolase, encoded by BacteroidIZ_smc01967 or BacteroidIZ_smc01802.
- BacteroidIZ_cpd00073 [extracellular space] ⇌ BacteroidIZ_cpd00073 [cytosol]. Urea transport via diffusion, encoded by BacteroidIZ_BacteroidIZ_Spontaneous_10.
- BacteroidIZ_cpd00067 + BacteroidIZ_cpd00039 → BacteroidIZ_cpd00011 + BacteroidIZ_cpd01155 in the cytosol. L-lysine decarboxylase, encoded by BacteroidIZ_smc02983.
- BacteroidIZ_cpd00067 + BacteroidIZ_cpdUS8 + BacteroidIZ_cpdNFIM8 → BacteroidIZ_cpd00011 + BacteroidIZ_cpd11493 + BacteroidIZ_cpdNFIM9 in the cytosol. Oxo-acyl-NodF (16:1) synthase, encoded by BacteroidIZ_sma0853.
- BacteroidIZ_cpd00067 + BacteroidIZ_cpd00001 + BacteroidIZ_cpd00052 → BacteroidIZ_cpd00013 + BacteroidIZ_cpd00062 in the cytosol. CTP aminohydrolase, encoded by BacteroidIZ_smc02218.
- BacteroidIZ_cpd00067 + BacteroidIZ_cpd00015 + BacteroidIZ_cpd00080 ⇌ BacteroidIZ_cpd00095 + BacteroidIZ_cpd00982 in the cytosol. sn Glycerol 3 phosphate acceptor 2 oxidoreductase, encoded by BacteroidIZ_smc02520.
- BacteroidIZ_cpd00102 ⇌ BacteroidIZ_cpd00095 in the cytosol. Triose phosphate isomerase, encoded by BacteroidIZ_smc01614 or BacteroidIZ_smc01023.
- BacteroidIZ_cpd00290 ⇌ BacteroidIZ_cpd00102 + BacteroidIZ_cpd00095 in the cytosol. Fructose bisphosphate aldolase, encoded by BacteroidIZ_smb21192 or BacteroidIZ_smb20199 or BacteroidIZ_smc03983.
- BacteroidIZ_cpd00095 + BacteroidIZ_cpd03470 → BacteroidIZ_cpd00067 + 2 BacteroidIZ_cpd00001 + BacteroidIZ_cpd00009 + BacteroidIZ_cpd02333 in the cytosol. Quinolinate synthase, encoded by BacteroidIZ_smc02601.
- BacteroidIZ_cpd00001 + BacteroidIZ_cpdPG37 → BacteroidIZ_cpd00067 + BacteroidIZ_cpd00009 + BacteroidIZ_cpdPG38 in the cytosol. Phosphatidylglycerol phosphatase (C36:2), encoded by BacteroidIZ_smc04406.
- BacteroidIZ_cpd00067 + BacteroidIZ_cpd00001 + BacteroidIZ_cpd00307 → BacteroidIZ_cpd00013 + BacteroidIZ_cpd00092 in the cytosol. Cytosine aminohydrolase, encoded by BacteroidIZ_smc02420 or BacteroidIZ_smb20128 or BacteroidIZ_sma2371.
- BacteroidIZ_cpd00001 + BacteroidIZ_cpd00241 ⇌ BacteroidIZ_cpd00067 + BacteroidIZ_cpd00421 + BacteroidIZ_cpd00277 in the cytosol. dGTP triphosphohydrolase, encoded by BacteroidIZ_smc02074.
- BacteroidIZ_cpd00067 + BacteroidIZ_cpd00033 + BacteroidIZ_cpd12005 → BacteroidIZ_cpd00011 + BacteroidIZ_cpd11830 in the cytosol. glycine lipoylprotein oxidoreductase decarboxylating and, encoded by BacteroidIZ_smc02049.
- BacteroidIZ_cpd00087 + BacteroidIZ_cpd11830 → BacteroidIZ_cpd00125 + BacteroidIZ_cpd00013 + BacteroidIZ_cpd12225 in the cytosol. S aminomethyldihydrolipoylprotein 6S tetrahydrofolate, encoded by BacteroidIZ_smc02048 and BacteroidIZ_smc02047.
- BacteroidIZ_cpd00125 + BacteroidIZ_cpd00299 → BacteroidIZ_cpd00298 + BacteroidIZ_cpd00330 in the cytosol. Thymidylate synthase, encoded by BacteroidIZ_smc01444.
- BacteroidIZ_cpd00001 + BacteroidIZ_cpd00298 → BacteroidIZ_cpd00009 + BacteroidIZ_cpd00184 in the cytosol. dTMP phosphatase, encoded by BacteroidIZ_smc04018 or BacteroidIZ_smc02063.
- BacteroidIZ_cpd00001 + BacteroidIZ_cpd00125 + BacteroidIZ_cpd00123 ⇌ BacteroidIZ_cpd00087 + BacteroidIZ_cpd00712 in the cytosol. 3-methyl-2-oxobutanoate hydroxymethyltransferase, encoded by BacteroidIZ_smc01881.
- BacteroidIZ_cpd00067 + BacteroidIZ_cpd00002 + BacteroidIZ_cpd11313 + BacteroidIZ_cpd00166 + BacteroidIZ_cpd00111 + BacteroidIZ_cpd00254 + BacteroidIZ_cpd00305 + BacteroidIZ_cpd00263 + BacteroidIZ_cpd11574 + BacteroidIZ_cpd00919 + BacteroidIZ_cpdFe4S4 → BacteroidIZ_cpdSymCoF in the cytosol. Symbiosis cofactors, encoded by BacteroidIZ_BacteroidIZ_Spontaneous_11.
- BacteroidIZ_cpdFixed + 0.001 BacteroidIZ_cpdSymCoF → BacteroidIZ_cpd00013 in the cytosol. Convert fixed ammonium, no gene assigned.
- BacteroidIZ_cpd00002 + BacteroidIZ_cpd03915 ⇌ BacteroidIZ_cpd00421 + BacteroidIZ_cpd03916 in the cytosol. Cob(I)yrinic acid a,c-diamide adenosyltransferase, encoded by BacteroidIZ_smc04302.
- BacteroidIZ_cpd00017 + BacteroidIZ_cpdPG38 → BacteroidIZ_cpd00067 + BacteroidIZ_cpd00019 + BacteroidIZ_cpdPG39 in the cytosol. PG(C36:2) cyclopropanation, encoded by BacteroidIZ_smc02654.
- BacteroidIZ_cpd00017 + BacteroidIZ_cpdPG39 → BacteroidIZ_cpd00067 + BacteroidIZ_cpd00019 + BacteroidIZ_cpdPG40 in the cytosol. PG(C37:2) cyclopropanation, encoded by BacteroidIZ_smc02654.
- 0.4 BacteroidIZ_cpdPG6 + 1.4 BacteroidIZ_cpdPG12 + 1.8 BacteroidIZ_cpdPG18 + 24.9 BacteroidIZ_cpdPG22 + 1.7 BacteroidIZ_cpdPG26 + 1.1 BacteroidIZ_cpdPG27 + 1.1 BacteroidIZ_cpdPG28 + 2.6 BacteroidIZ_cpdPG34 + 57.3 BacteroidIZ_cpdPG38 + 7.3 BacteroidIZ_cpdPG39 + 0.3 BacteroidIZ_cpdPG40 → BacteroidIZ_cpdPG in the cytosol. Overall PG reaction, no gene assigned.
- 2 BacteroidIZ_cpdPG40 ⇌ BacteroidIZ_cpd00100 + BacteroidIZ_cpdCL11 in the cytosol. Cardiolipin synthase (C76:4), encoded by BacteroidIZ_smc02076.
- 2 BacteroidIZ_cpdPG6 ⇌ BacteroidIZ_cpd00100 + BacteroidIZ_cpdCL1 in the cytosol. Cardiolipin synthase (C64:2), encoded by BacteroidIZ_smc02076.
- 2 BacteroidIZ_cpdPG12 ⇌ BacteroidIZ_cpd00100 + BacteroidIZ_cpdCL2 in the cytosol. Cardiolipin synthase (C64:0), encoded by BacteroidIZ_smc02076.
- 2 BacteroidIZ_cpdPG18 ⇌ BacteroidIZ_cpd00100 + BacteroidIZ_cpdCL3 in the cytosol. Cardiolipin synthase (C68:4), encoded by BacteroidIZ_smc02076.
- 2 BacteroidIZ_cpdPG22 ⇌ BacteroidIZ_cpd00100 + BacteroidIZ_cpdCL4 in the cytosol. Cardiolipin synthase (C68:2), encoded by BacteroidIZ_smc02076.
- 2 BacteroidIZ_cpdPG26 ⇌ BacteroidIZ_cpd00100 + BacteroidIZ_cpdCL5 in the cytosol. Cardiolipin synthase (C68:2 2), encoded by BacteroidIZ_smc02076.
- 2 BacteroidIZ_cpdPG27 ⇌ BacteroidIZ_cpd00100 + BacteroidIZ_cpdCL6 in the cytosol. Cardiolipin synthase (C70:2), encoded by BacteroidIZ_smc02076.
- 2 BacteroidIZ_cpdPG28 ⇌ BacteroidIZ_cpd00100 + BacteroidIZ_cpdCL7 in the cytosol. Cardiolipin synthase (C70:2 2), encoded by BacteroidIZ_smc02076.
- 2 BacteroidIZ_cpdPG34 ⇌ BacteroidIZ_cpd00100 + BacteroidIZ_cpdCL8 in the cytosol. Cardiolipin synthase (C70:2), encoded by BacteroidIZ_smc02076.
- 2 BacteroidIZ_cpdPG38 ⇌ BacteroidIZ_cpd00100 + BacteroidIZ_cpdCL9 in the cytosol. Cardiolipin synthase (C72:4), encoded by BacteroidIZ_smc02076.
- 2 BacteroidIZ_cpdPG39 ⇌ BacteroidIZ_cpd00100 + BacteroidIZ_cpdCL10 in the cytosol. Cardiolipin synthase (C74:4), encoded by BacteroidIZ_smc02076.
- 0.4 BacteroidIZ_cpdCL1 + 1.4 BacteroidIZ_cpdCL2 + 1.8 BacteroidIZ_cpdCL3 + 24.9 BacteroidIZ_cpdCL4 + 1.7 BacteroidIZ_cpdCL5 + 1.1 BacteroidIZ_cpdCL6 + 1.1 BacteroidIZ_cpdCL7 + 2.6 BacteroidIZ_cpdCL8 + 57.3 BacteroidIZ_cpdCL9 + 7.3 BacteroidIZ_cpdCL10 + 0.3 BacteroidIZ_cpdCL11 → BacteroidIZ_cpdCL in the cytosol. Overall CL reaction, no gene assigned.
- BacteroidIZ_cpd00001 + BacteroidIZ_cpd02229 → BacteroidIZ_cpd00067 + BacteroidIZ_cpd00009 + BacteroidIZ_cpd00286 in the cytosol. Undecaprenyl diphosphate phosphohydrolase, encoded by BacteroidIZ_smc00408.
- BacteroidIZ_cpd00001 + BacteroidIZ_cpd02835 → 2 BacteroidIZ_cpd00067 + BacteroidIZ_cpd00091 + BacteroidIZ_cpd02930 in the cytosol. UDP-2 3-diacylglucosamine pyrophosphatase, encoded by BacteroidIZ_smc02090.
- BacteroidIZ_cpd00001 + BacteroidIZ_cpd00061 + BacteroidIZ_cpd00817 → BacteroidIZ_cpd00009 + BacteroidIZ_cpd02730 in the cytosol. 2-dehydro-3-deoxyphosphooctonate aldolase, encoded by BacteroidIZ_smc01027.
- BacteroidIZ_cpd00001 + BacteroidIZ_cpd02730 → BacteroidIZ_cpd00009 + BacteroidIZ_cpd00875 in the cytosol. 3-deoxy-manno-octulosonate-8-phosphatase, encoded by BacteroidIZ_smc01026.
- BacteroidIZ_cpd00052 + BacteroidIZ_cpd00875 → BacteroidIZ_cpd00012 + BacteroidIZ_cpd02546 in the cytosol. 3-deoxy-manno-octulosonate cytidylyltransferase, encoded by BacteroidIZ_smc02898.
- BacteroidIZ_cpd02993 + BacteroidIZ_cpd02546 → BacteroidIZ_cpd00067 + BacteroidIZ_cpd00046 + BacteroidIZ_cpd03585 in the cytosol. 3-deoxy-D-manno-octulosonic-acid transferase, encoded by BacteroidIZ_smc00894.
- BacteroidIZ_cpd02546 + BacteroidIZ_cpd03585 → BacteroidIZ_cpd00067 + BacteroidIZ_cpd00046 + BacteroidIZ_cpd03586 in the cytosol. 3-deoxy-D-manno-octulosonic-acid transferase, encoded by BacteroidIZ_smc00894.
- BacteroidIZ_cpdVLCFA + BacteroidIZ_cpd03586 → BacteroidIZ_cpd11493 + BacteroidIZ_cpdLipidA in the cytosol. VLFCA transferase, encoded by BacteroidIZ_smc04268.
- BacteroidIZ_cpd00026 + BacteroidIZ_cpdLipidA → BacteroidIZ_cpd00067 + BacteroidIZ_cpd00014 + BacteroidIZ_cpdLipAg in the cytosol. Glucose transferase to KDO2-lipid A, encoded by BacteroidIZ_smc01219.
- 2.36 BacteroidIZ_cpd00026 + 0.12 BacteroidIZ_cpd02546 + BacteroidIZ_cpdLipAg + 0.36 BacteroidIZ_cpdLPS3 + 0.38 BacteroidIZ_cpd00043 + 0.53 BacteroidIZ_cpd00083 + 1.08 BacteroidIZ_cpd00144 + 0.05 BacteroidIZ_cpd00163 + 2.12 BacteroidIZ_cpd00472 → 6.64 BacteroidIZ_cpd00067 + 0.36 BacteroidIZ_cpd00001 + 0.53 BacteroidIZ_cpd00031 + 5.99 BacteroidIZ_cpd00014 + 0.12 BacteroidIZ_cpd00046 + BacteroidIZ_cpdLipAco in the cytosol. Addition of the rest of the core oligosaccharide to lipid A, encoded by BacteroidIZ_smc01222 and BacteroidIZ_smc01221 and BacteroidIZ_smc01220 and BacteroidIZ_smc01219.
- BacteroidIZ_cpd00001 + BacteroidIZ_cpd12836 → BacteroidIZ_cpd00067 + BacteroidIZ_cpd00797 in the cytosol. Poly-beta-hydroxybutyrate (PHB) depolymerase, encoded by BacteroidIZ_smc02770.
- BacteroidIZ_cpd00001 + BacteroidIZ_cpd00337 → BacteroidIZ_cpd00067 + BacteroidIZ_cpd01720 in the cytosol. 5 6-Dihydrouracil amidohydrolase, encoded by BacteroidIZ_smc01821.
- BacteroidIZ_cpd00001 + BacteroidIZ_cpd00038 → BacteroidIZ_cpd03518 in the cytosol. GTP cyclohydrolase - 1, encoded by BacteroidIZ_smc01005.
- 3 BacteroidIZ_cpd00001 + BacteroidIZ_cpd02978 → 2 BacteroidIZ_cpd00067 + 3 BacteroidIZ_cpd00009 + BacteroidIZ_cpd02961 in the cytosol. 2-Amino-4-hydroxy-6-erythro-1 2 3-trihydroxypropyl, encoded by BacteroidIZ_smc01907 or BacteroidIZ_smc03108 or BacteroidIZ_smc03243.
- BacteroidIZ_cpd02961 ⇌ BacteroidIZ_cpd00229 + BacteroidIZ_cpd00954 in the cytosol. Dihydroneopterin aldolase, encoded by BacteroidIZ_smc00463.
- 3 BacteroidIZ_cpd00001 + BacteroidIZ_cpd00038 → 2 BacteroidIZ_cpd00067 + BacteroidIZ_cpd00012 + BacteroidIZ_cpd00047 + BacteroidIZ_cpd00957 in the cytosol. GTP cyclohydrolase II, encoded by BacteroidIZ_smc00008.
- BacteroidIZ_cpd00001 + BacteroidIZ_cpd02720 → BacteroidIZ_cpd00009 + BacteroidIZ_cpd02882 in the cytosol. 5-amino-6-(5-phospho-D-ribitylamino)uracil phosphatase, encoded by BacteroidIZ_BacteroidIZ_Unknown_11.
- BacteroidIZ_cpd00001 + 4 BacteroidIZ_cpd00689 → 4 BacteroidIZ_cpd00013 + BacteroidIZ_cpd00755 in the cytosol. Porphobilinogen deaminase, encoded by BacteroidIZ_smc03231.
- BacteroidIZ_cpd00755 ⇌ BacteroidIZ_cpd00001 + BacteroidIZ_cpd00774 in the cytosol. Uroporphyrinogen-III synthase, encoded by BacteroidIZ_smc03232.
- BacteroidIZ_cpd00001 + BacteroidIZ_cpd02904 → BacteroidIZ_cpd00009 + BacteroidIZ_cpd03423 in the cytosol. Alpha-ribazole phosphatase, encoded by BacteroidIZ_BacteroidIZ_Unknown_14.
- BacteroidIZ_cpd00001 + BacteroidIZ_cpd00002 + BacteroidIZ_cpd00060 → BacteroidIZ_cpd00009 + BacteroidIZ_cpd00012 + BacteroidIZ_cpd00017 in the cytosol. S-adenosylmethionine synthetase, encoded by BacteroidIZ_smc01109.
- BacteroidIZ_cpdPG18 + BacteroidIZ_cpd00017 → BacteroidIZ_cpd00067 + BacteroidIZ_cpd00019 + BacteroidIZ_cpdPG27 in the cytosol. PG(C34:2) cyclopropanation, encoded by BacteroidIZ_smc02654.
- BacteroidIZ_cpdPG18 + BacteroidIZ_cpd00017 → BacteroidIZ_cpd00067 + BacteroidIZ_cpd00019 + BacteroidIZ_cpdPG28 in the cytosol. PG(C34:2 2) cyclopropanation, encoded by BacteroidIZ_smc02654.
- BacteroidIZ_cpdPG22 + BacteroidIZ_cpd00017 → BacteroidIZ_cpd00067 + BacteroidIZ_cpd00019 + BacteroidIZ_cpdPG34 in the cytosol. PG(C34:1) cyclopropanation, encoded by BacteroidIZ_smc02654.
- BacteroidIZ_cpd00017 + BacteroidIZ_cpdPE2 → BacteroidIZ_cpd00067 + BacteroidIZ_cpd00019 + BacteroidIZ_cpdPE5 in the cytosol. PE(C35:2) cyclopropanation, encoded by BacteroidIZ_smc02654.
- 0.9 BacteroidIZ_cpdPE2 + 7 BacteroidIZ_cpdPE4 + 1.05 BacteroidIZ_cpdPE5 + 1.05 BacteroidIZ_cpdPE6 + 2.9 BacteroidIZ_cpdPE7 + 47.2 BacteroidIZ_cpdPE9 + 35.5 BacteroidIZ_cpdPE10 + 4.4 BacteroidIZ_cpdPE11 → BacteroidIZ_cpdPE in the cytosol. Overall PE reaction, no gene assigned.
- BacteroidIZ_cpd00017 + BacteroidIZ_cpdPE2 → BacteroidIZ_cpd00067 + BacteroidIZ_cpd00019 + BacteroidIZ_cpdPE6 in the cytosol. PE(C35:2 2) cyclopropanation, encoded by BacteroidIZ_smc02654.
- BacteroidIZ_cpd00017 + BacteroidIZ_cpdPE4 → BacteroidIZ_cpd00067 + BacteroidIZ_cpd00019 + BacteroidIZ_cpdPE7 in the cytosol. PE(C35:1) cyclopropanation, encoded by BacteroidIZ_smc02654.
- BacteroidIZ_cpd00017 + BacteroidIZ_cpdPE9 → BacteroidIZ_cpd00067 + BacteroidIZ_cpd00019 + BacteroidIZ_cpdPE10 in the cytosol. PE(C36:2) cyclopropanation, encoded by BacteroidIZ_smc02654.
- BacteroidIZ_cpd00017 + BacteroidIZ_cpdPE10 → BacteroidIZ_cpd00067 + BacteroidIZ_cpd00019 + BacteroidIZ_cpdPE11 in the cytosol. PE(C37:2) cyclopropanation, encoded by BacteroidIZ_smc02654.
- BacteroidIZ_cpd00017 + BacteroidIZ_cpdMMPE1 → BacteroidIZ_cpd00067 + BacteroidIZ_cpd00019 + BacteroidIZ_cpdMMPE3 in the cytosol. MMPE(C34:2) cyclopropanation, encoded by BacteroidIZ_smc02654.
- 0.9 BacteroidIZ_cpdMMPE1 + 7 BacteroidIZ_cpdMMPE2 + 1.05 BacteroidIZ_cpdMMPE3 + 1.05 BacteroidIZ_cpdMMPE4 + 2.9 BacteroidIZ_cpdMMPE5 + 47.2 BacteroidIZ_cpdMMPE6 + 35.5 BacteroidIZ_cpdMMPE7 + 4.4 BacteroidIZ_cpdMMPE8 → BacteroidIZ_cpdMMPE in the cytosol. Overall MMPE reaction, no gene assigned.
- BacteroidIZ_cpd00017 + BacteroidIZ_cpdPC1 → BacteroidIZ_cpd00067 + BacteroidIZ_cpd00019 + BacteroidIZ_cpdPC3 in the cytosol. PC(C34:2) cyclopropanation, encoded by BacteroidIZ_smc02654.
- 0.9 BacteroidIZ_cpdPC1 + 7 BacteroidIZ_cpdPC2 + 1.05 BacteroidIZ_cpdPC3 + 1.05 BacteroidIZ_cpdPC4 + 2.9 BacteroidIZ_cpdPC5 + 47.2 BacteroidIZ_cpdPC6 + 35.5 BacteroidIZ_cpdPC7 + 4.4 BacteroidIZ_cpdPC8 → BacteroidIZ_cpdPC in the cytosol. Overall PC reaction, no gene assigned.
- 100 BacteroidIZ_cpd00001 + BacteroidIZ_cpdPC → 100 BacteroidIZ_cpd00457 + BacteroidIZ_cpd19004 in the cytosol. PC phospholipase C, encoded by BacteroidIZ_smc00171.
- BacteroidIZ_cpd00001 + BacteroidIZ_cpd00457 → BacteroidIZ_cpd00009 + BacteroidIZ_cpd00098 in the cytosol. Phosphocholine phosphohydrolase, encoded by BacteroidIZ_smc00127.
- BacteroidIZ_cpd00017 + BacteroidIZ_cpdMMPE1 → BacteroidIZ_cpd00067 + BacteroidIZ_cpd00019 + BacteroidIZ_cpdMMPE4 in the cytosol. MMPE(C34:2 2) cyclopropanation, encoded by BacteroidIZ_smc02654.
- BacteroidIZ_cpd00017 + BacteroidIZ_cpdPC1 → BacteroidIZ_cpd00067 + BacteroidIZ_cpd00019 + BacteroidIZ_cpdPC4 in the cytosol. PC(C34:2 2) cyclopropanation, encoded by BacteroidIZ_smc02654.
- BacteroidIZ_cpd00017 + BacteroidIZ_cpdMMPE2 → BacteroidIZ_cpd00067 + BacteroidIZ_cpd00019 + BacteroidIZ_cpdMMPE5 in the cytosol. MMPE(C34:1) cyclopropanation, encoded by BacteroidIZ_smc02654.
- BacteroidIZ_cpd00017 + BacteroidIZ_cpdPC2 → BacteroidIZ_cpd00067 + BacteroidIZ_cpd00019 + BacteroidIZ_cpdPC5 in the cytosol. PC(C34:1) cyclopropanation, encoded by BacteroidIZ_smc02654.
- BacteroidIZ_cpd00017 + BacteroidIZ_cpdMMPE6 → BacteroidIZ_cpd00067 + BacteroidIZ_cpd00019 + BacteroidIZ_cpdMMPE7 in the cytosol. MMPE(C36:2) cyclopropanation, encoded by BacteroidIZ_smc02654.
- BacteroidIZ_cpd00017 + BacteroidIZ_cpdMMPE7 → BacteroidIZ_cpd00067 + BacteroidIZ_cpd00019 + BacteroidIZ_cpdMMPE8 in the cytosol. MMPE(C37:2) cyclopropanation, encoded by BacteroidIZ_smc02654.
- BacteroidIZ_cpd00017 + BacteroidIZ_cpdPC6 → BacteroidIZ_cpd00067 + BacteroidIZ_cpd00019 + BacteroidIZ_cpdPC7 in the cytosol. PC(C36:2) cyclopropanation, encoded by BacteroidIZ_smc02654.
- BacteroidIZ_cpd00017 + BacteroidIZ_cpdPC7 → BacteroidIZ_cpd00067 + BacteroidIZ_cpd00019 + BacteroidIZ_cpdPC8 in the cytosol. PC(C37:2) cyclopropanation, encoded by BacteroidIZ_smc02654.
- BacteroidIZ_cpd00017 + BacteroidIZ_cpdSL6 → BacteroidIZ_cpd00067 + BacteroidIZ_cpd00019 + BacteroidIZ_cpdSL11 in the cytosol. SL(C35:2) cyclopropanation, encoded by BacteroidIZ_smc02654.
- 3 BacteroidIZ_cpdSL2 + 17.2 BacteroidIZ_cpdSL4 + 1.4 BacteroidIZ_cpdSL6 + 21.8 BacteroidIZ_cpdSL8 + 10.1 BacteroidIZ_cpdSL10 + 0.75 BacteroidIZ_cpdSL11 + 0.75 BacteroidIZ_cpdSL12 + 3.1 BacteroidIZ_cpdSL13 + 2.3 BacteroidIZ_cpdSL17 + 17.8 BacteroidIZ_cpdSL19 + 10.5 BacteroidIZ_cpdSL20 + 0.5 BacteroidIZ_cpdSL21 + 10.8 BacteroidIZ_cpdSL24 → BacteroidIZ_cpdSL in the cytosol. Overall SL reaction, no gene assigned.
- BacteroidIZ_cpd00017 + BacteroidIZ_cpdSL6 → BacteroidIZ_cpd00067 + BacteroidIZ_cpd00019 + BacteroidIZ_cpdSL12 in the cytosol. SL(C35:2 2) cyclopropanation, encoded by BacteroidIZ_smc02654.
- BacteroidIZ_cpd00017 + BacteroidIZ_cpdSL8 → BacteroidIZ_cpd00067 + BacteroidIZ_cpd00019 + BacteroidIZ_cpdSL13 in the cytosol. SL(C35:1) cyclopropanation, encoded by BacteroidIZ_smc02654.
- BacteroidIZ_cpd00017 + BacteroidIZ_cpdSL16 → BacteroidIZ_cpd00067 + BacteroidIZ_cpd00019 + BacteroidIZ_cpdSL17 in the cytosol. SL(C35:1 2) cyclopropanation, encoded by BacteroidIZ_smc02654.
- BacteroidIZ_cpd00017 + BacteroidIZ_cpdSL19 → BacteroidIZ_cpd00067 + BacteroidIZ_cpd00019 + BacteroidIZ_cpdSL20 in the cytosol. SL(C36:2) cyclopropanation, encoded by BacteroidIZ_smc02654.
- BacteroidIZ_cpd00017 + BacteroidIZ_cpdSL10 → BacteroidIZ_cpd00067 + BacteroidIZ_cpd00019 + BacteroidIZ_cpdSL21 in the cytosol. SL(C37:2) cyclopropanation, encoded by BacteroidIZ_smc02654.
- BacteroidIZ_cpd00017 + BacteroidIZ_cpdOL2 → BacteroidIZ_cpd00067 + BacteroidIZ_cpd00019 + BacteroidIZ_cpdOL5 in the cytosol. OL(C16:0/C18:1) cyclopropanation, encoded by BacteroidIZ_smc02654.
- 0.5 BacteroidIZ_cpdOL2 + 0.7 BacteroidIZ_cpdOL4 + BacteroidIZ_cpdOL5 + 2.1 BacteroidIZ_cpdOL6 + 3 BacteroidIZ_cpdOL8 + 37.1 BacteroidIZ_cpdOL9 + 5.3 BacteroidIZ_cpdOL10 + 49.8 BacteroidIZ_cpdOL11 + 0.6 BacteroidIZ_cpdOL12 → BacteroidIZ_cpdOL in the cytosol. Overall OL reaction, no gene assigned.
- BacteroidIZ_cpd00017 + BacteroidIZ_cpdOL4 → BacteroidIZ_cpd00067 + BacteroidIZ_cpd00019 + BacteroidIZ_cpdOL6 in the cytosol. OL(C18:0/C16:1) cyclopropanation, encoded by BacteroidIZ_smc02654.
- BacteroidIZ_cpd00017 + BacteroidIZ_cpdOL8 → BacteroidIZ_cpd00067 + BacteroidIZ_cpd00019 + BacteroidIZ_cpdOL10 in the cytosol. OL(C18:1/C18:1) cyclopropanation, encoded by BacteroidIZ_smc02654.
- BacteroidIZ_cpd00017 + BacteroidIZ_cpdOL10 → BacteroidIZ_cpd00067 + BacteroidIZ_cpd00019 + BacteroidIZ_cpdOL12 in the cytosol. OL(C18:1/C19:1) cyclopropanation, encoded by BacteroidIZ_smc02654.
- BacteroidIZ_cpd00017 + BacteroidIZ_cpdOL9 → BacteroidIZ_cpd00067 + BacteroidIZ_cpd00019 + BacteroidIZ_cpdOL11 in the cytosol. OL(C18:0/C18:1) cyclopropanation, encoded by BacteroidIZ_smc02654.
- BacteroidIZ_cpd00017 + BacteroidIZ_cpd03445 → BacteroidIZ_cpd00067 + BacteroidIZ_cpd00019 + BacteroidIZ_cpd03446 in the cytosol. 2-octaprenyl-6-hydroxyphenol methylase, encoded by BacteroidIZ_smc02440.
- BacteroidIZ_cpd00007 + BacteroidIZ_cpd03446 → BacteroidIZ_cpd00001 + BacteroidIZ_cpd03447 in the cytosol. 2-octaprenyl-6-methoxyphenol hydroxylase, encoded by BacteroidIZ_smc03804.
- BacteroidIZ_cpd00001 + BacteroidIZ_cpd00076 → BacteroidIZ_cpd00027 + BacteroidIZ_cpd00082 in the cytosol. Sucrose hydrolase, encoded by BacteroidIZ_smc03064.
- BacteroidIZ_cpd00001 + BacteroidIZ_cpd03696 ⇌ BacteroidIZ_cpd00027 + BacteroidIZ_cpd00415 in the cytosol. Arbutin glucohydrolase, encoded by BacteroidIZ_smc03160.
- BacteroidIZ_cpd00001 [cytosol] + BacteroidIZ_cpd00002 [cytosol] + BacteroidIZ_cpd00149 [extracellular space] → BacteroidIZ_cpd00067 [cytosol] + BacteroidIZ_cpd00009 [cytosol] + BacteroidIZ_cpd00008 [cytosol] + BacteroidIZ_cpd00149 [cytosol]. Co2 (cobalt) ABC transport, encoded by BacteroidIZ_smb20056 and BacteroidIZ_smb20057 and BacteroidIZ_smb20058.
- BacteroidIZ_cpd00149 [cytosol] ⇌ BacteroidIZ_cpd00149 [extracellular space]. cobalt transport inout via permease no H, encoded by BacteroidIZ_smc00874 or BacteroidIZ_smc00399.
- 0.25 NoduleIZ_ATP [C] + BacteroidIZ_cpd00149 [extracellular space] → 0.25 NoduleIZ_PROTON [C] + 0.25 NoduleIZ_Pi [C] + 0.25 NoduleIZ_ADP [C] + NoduleIZ_CO+2 [C]. EXCT rev MNXM90960, no gene assigned.
- 0.25 NoduleIZ_ATP [C] + NoduleIZ_CO+2 [C] → 0.25 NoduleIZ_PROTON [C] + 0.25 NoduleIZ_Pi [C] + 0.25 NoduleIZ_ADP [C] + BacteroidIZ_cpd00149 [extracellular space]. EXCT for MNXM90960, no gene assigned.
- 4 NoduleIZ_PROTON [H] + NoduleIZ_CO-A [H] ⇌ 4 NoduleIZ_PROTON [C] + NoduleIZ_CO-A [C]. THC CO-A, no gene assigned.
- 4 NoduleIZ_PROTON [M] + NoduleIZ_CO-A [M] ⇌ 4 NoduleIZ_PROTON [C] + NoduleIZ_CO-A [C]. TMC CO-A, no gene assigned.
- NoduleIZ_PALMITYL-COA + NoduleIZ_CPD66-43 ⇌ NoduleIZ_CO-A + NoduleIZ_CPD66-34 in the C. 2-acylglycerol O-acyltransferase, encoded by NoduleIZ_MtrunA17Chr8g0369941 or NoduleIZ_MtrunA17Chr8g0369951.
- NoduleIZ_ATP + NoduleIZ_CO-A + NoduleIZ_MALONATE ⇌ NoduleIZ_AMP + NoduleIZ_PPI + NoduleIZ_MALONYL-COA in the C. RXN-12359, encoded by NoduleIZ_MtrunA17Chr4g0004831 or NoduleIZ_MtrunA17Chr4g0004841.
- NoduleIZ_ATP + NoduleIZ_AMMONIA + NoduleIZ_XANTHOSINE-5-PHOSPHATE ⇌ NoduleIZ_PROTON + NoduleIZ_AMP + NoduleIZ_PPI + NoduleIZ_GMP in the C. GMP synthase, encoded by NoduleIZ_MtrunA17Chr8g0386931 or NoduleIZ_MtrunA17Chr2g0279701 or NoduleIZ_MtrunA17Chr5g0420791.
- NoduleIZ_PPI + NoduleIZ_IMP ⇌ NoduleIZ_PRPP + NoduleIZ_HYPOXANTHINE in the C. hypoxanthine phosphoribosyltransferase, encoded by NoduleIZ_MtrunA17Chr1g0201171.
- 0.25 NoduleIZ_ATP [C] + NoduleIZ_HYPOXANTHINE [C] → 0.25 NoduleIZ_PROTON [C] + 0.25 NoduleIZ_Pi [C] + 0.25 NoduleIZ_ADP [C] + BacteroidIZ_cpd00226 [extracellular space]. EXCT for MNXM213, no gene assigned.
- BacteroidIZ_cpd00067 [compartment p] + BacteroidIZ_cpd00226 [extracellular space] → BacteroidIZ_cpd00067 [cytosol] + BacteroidIZ_cpd00226 [cytosol]. Hypoxanthine ion coupled transport, encoded by BacteroidIZ_smb21281 or BacteroidIZ_sma1717.
- 0.25 NoduleIZ_ATP [C] + BacteroidIZ_cpd00226 [extracellular space] → 0.25 NoduleIZ_PROTON [C] + 0.25 NoduleIZ_Pi [C] + 0.25 NoduleIZ_ADP [C] + NoduleIZ_HYPOXANTHINE [C]. EXCT rev MNXM213, no gene assigned.
- 2 NoduleIZ_PROTON [H] + NoduleIZ_CPD-12815 [H] ⇌ 2 NoduleIZ_PROTON [C] + NoduleIZ_CPD-12815 [C]. THC CPD-12815, no gene assigned.
- 4 NoduleIZ_PROTON [H] + NoduleIZ_CTP [H] ⇌ 4 NoduleIZ_PROTON [C] + NoduleIZ_CTP [C]. THC CTP, no gene assigned.
- 1433.51 NoduleIZ_WATER [C] + 27.4728 NoduleIZ_Charged-ARG-tRNAs [C] + 60.5834 NoduleIZ_Charged-ASN-tRNAs [C] + 24.4813 NoduleIZ_Charged-CYS-tRNAs [C] + 53.1256 NoduleIZ_Charged-GLN-tRNAs [C] + 53.1344 NoduleIZ_Charged-GLT-tRNAs [C] + 134.504 NoduleIZ_Charged-GLY-tRNAs [C] + 26.5534 NoduleIZ_Charged-HIS-tRNAs [C] + 4.3051 NoduleIZ_Charged-ILE-tRNAs [C] + 107.686 NoduleIZ_Charged-ALA-tRNAs [C] + 60.5939 NoduleIZ_Charged-ASP-tRNAs [C] + 42.8192 NoduleIZ_Charged-LEU-tRNAs [C] + 59.2895 NoduleIZ_Charged-LYS-tRNAs [C] + 19.8784 NoduleIZ_Charged-MET-tRNAs [C] + 46.6992 NoduleIZ_Charged-PHE-tRNAs [C] + 32.3068 NoduleIZ_Charged-PRO-tRNAs [C] + 56.6081 NoduleIZ_Charged-SER-tRNAs [C] + 60.7383 NoduleIZ_Charged-THR-tRNAs [C] + 39.8717 NoduleIZ_Charged-TRP-tRNAs [C] + 47.3066 NoduleIZ_Charged-TYR-tRNAs [C] + 36.4951 NoduleIZ_Charged-VAL-tRNAs [C] + 2.7192 NoduleIZ_ATP [C] + 19.2396 NoduleIZ_OLEATE-CPD [C] + 810.642 NoduleIZ_WATER [G] + 16.5715 NoduleIZ_MAL [C] + 2.7192 NoduleIZ_CTP [C] + 86.5407 NoduleIZ_GLT [C] + 2.7192 NoduleIZ_GTP [C] + 3.301 NoduleIZ_L-ASPARTATE [C] + 67.1836 NoduleIZ_LINOLEIC_ACID [C] + 46.0233 NoduleIZ_LINOLENIC_ACID [C] + 22.9506 NoduleIZ_PALMITATE [C] + 11.0042 NoduleIZ_STEARIC_ACID [C] + 2.7192 NoduleIZ_UTP [C] + 9.3322 NoduleIZ_CIT [C] + 10.5027 NoduleIZ_SUC [C] + 21.2268 NoduleIZ_MYO-INOSITOL [C] + 45.38 NoduleIZ_GLC [C] + 80.9698 NoduleIZ_SUCROSE [C] + 12.9874 NoduleIZ_GLY [C] + 116.62 NoduleIZ_UDP-L-ARABINOSE [C] + 9.3696 NoduleIZ_SER [C] + 53.4825 NoduleIZ_ASN [C] + 2.7036 NoduleIZ_ILE [C] + 9.3299 NoduleIZ_VAL [C] + 6.779 NoduleIZ_DATP [C] + 4.1549 NoduleIZ_DCTP [C] + 4.1549 NoduleIZ_DGTP [C] + 6.779 NoduleIZ_TTP [C] + 56.1996 NoduleIZ_BETA-D-FRUCTOSE [C] + 7.7676 NoduleIZ_PHE [C] + 2.9149 NoduleIZ_PRO [C] + 24.9679 NoduleIZ_COUMARYL-ALCOHOL [C] + 34.2782 NoduleIZ_SINAPYL-ALCOHOL [C] + 264.322 NoduleIZ_CONIFERYL-ALCOHOL [C] + 20.4685 NoduleIZ_CPD-8046 [C] + 16.7546 NoduleIZ_UDP-L-RHAMNOSE [C] + 57.3387 NoduleIZ_GDP-L-GALACTOSE [C] + 5.7883 NoduleIZ_5-OXOPROLINE [C] + 4.6257 NoduleIZ_THR [C] + 215.597 NoduleIZ_UDP-D-GALACTURONATE [C] + 22.2782 NoduleIZ_GUANOSINE_DIPHOSPHATE_FUCOSE [G] + 184.77 NoduleIZ_GDP-MANNOSE [G] + 1113.18 NoduleIZ_CELLULOSE [G] + 603.594 NoduleIZ_UDP-D-XYLOSE [G] + 762.485 NoduleIZ_Starch [H] + 1.7831 NoduleIZ_CHLOROPHYLL-B [H] + 3.2246 NoduleIZ_CHLOROPHYLL-A [H] + 0.56266 NoduleIZ_CPD1F-114 [H] → 781.278 NoduleIZ_PROTON [C] + 27.4728 NoduleIZ_ARG-tRNAs [C] + 60.5834 NoduleIZ_ASN-tRNAs [C] + 24.4813 NoduleIZ_CYS-tRNAs [C] + 53.1256 NoduleIZ_GLN-tRNAs [C] + 53.1344 NoduleIZ_GLT-tRNAs [C] + 134.504 NoduleIZ_GLY-tRNAs [C] + 26.5534 NoduleIZ_HIS-tRNAs [C] + 4.3051 NoduleIZ_ILE-tRNAs [C] + 107.686 NoduleIZ_ALA-tRNAs [C] + 60.5939 NoduleIZ_ASP-tRNAs [C] + 42.8192 NoduleIZ_LEU-tRNAs [C] + 59.2895 NoduleIZ_LYS-tRNAs [C] + 19.8784 NoduleIZ_MET-tRNAs [C] + 46.6992 NoduleIZ_PHE-tRNAs [C] + 32.3068 NoduleIZ_PRO-tRNAs [C] + 56.6081 NoduleIZ_SER-tRNAs [C] + 60.7383 NoduleIZ_THR-tRNAs [C] + 39.8717 NoduleIZ_TRP-tRNAs [C] + 47.3066 NoduleIZ_TYR-tRNAs [C] + 36.4951 NoduleIZ_VAL-tRNAs [C] + 32.7445 NoduleIZ_PPI [C] + 348.971 NoduleIZ_UDP [C] + 57.3387 NoduleIZ_GDP [C] + 810.642 NoduleIZ_PROTON [G] + 207.048 NoduleIZ_GDP [G] + 603.594 NoduleIZ_UDP [G]. BiomassShoot, no gene assigned.
- NoduleIZ_WATER + NoduleIZ_Ox-Thioredoxin + NoduleIZ_DGDP ⇌ NoduleIZ_GDP + NoduleIZ_Red-Thioredoxin in the C. GDPREDUCT-RXN, encoded by NoduleIZ_MtrunA17Chr8g0383621 or NoduleIZ_MtrunA17Chr1g0171221 or NoduleIZ_MtrunA17Chr8R0245280 or NoduleIZ_MtrunA17Chr8g0383631 or NoduleIZ_MtrunA17Chr8g0362581 or NoduleIZ_MtrunA17Chr3g0079701 or NoduleIZ_MtrunA17Chr7g0225401 or NoduleIZ_MtrunA17Chr4g0065771.
- NoduleIZ_WATER + NoduleIZ_GUANOSINE_DIPHOSPHATE_FUCOSE ⇌ NoduleIZ_PROTON + NoduleIZ_GDP + NoduleIZ_L-FUCOSE in the C. Dissassociation Fucose from GDP, no gene assigned.
- 0.25 NoduleIZ_ATP [C] + NoduleIZ_GDP [C] → 0.25 NoduleIZ_PROTON [C] + 0.25 NoduleIZ_Pi [C] + 0.25 NoduleIZ_ADP [C] + NoduleIZ_GDP [G]. TCG GDP_1, no gene assigned.
- 0.25 NoduleIZ_ATP [C] + NoduleIZ_GDP [G] → 0.25 NoduleIZ_PROTON [C] + 0.25 NoduleIZ_Pi [C] + 0.25 NoduleIZ_ADP [C] + NoduleIZ_GDP [C]. TCG GDP_2, no gene assigned.
- NoduleIZ_PROTON [H] + NoduleIZ_FORMATE [H] ⇌ NoduleIZ_PROTON [C] + NoduleIZ_FORMATE [C]. THC FORMATE, no gene assigned.
- NoduleIZ_PROTON [M] + NoduleIZ_FORMATE [M] ⇌ NoduleIZ_PROTON [C] + NoduleIZ_FORMATE [C]. TMC FORMATE, no gene assigned.
- NoduleIZ_WATER + NoduleIZ_FORMAMIDE ⇌ NoduleIZ_PROTON + NoduleIZ_FORMATE + NoduleIZ_AMMONIA in the C. formamidase, encoded by NoduleIZ_MtrunA17Chr4g0053931.
- NoduleIZ_WATER + NoduleIZ_DCMP ⇌ NoduleIZ_DUMP + NoduleIZ_AMMONIA in the C. dCMP deaminase, encoded by NoduleIZ_MtrunA17Chr4g0057411.
- 2 NoduleIZ_PROTON + NoduleIZ_SUC + NoduleIZ_AMMONIA + NoduleIZ_2-OXOBUTANOATE ⇌ NoduleIZ_WATER + NoduleIZ_O-SUCCINYL-L-HOMOSERINE in the C. METBALT-RXN, encoded by NoduleIZ_MtrunA17Chr7g0217761 or NoduleIZ_MtrunA17Chr6g0453481.
- NoduleIZ_CYS + NoduleIZ_O-SUCCINYL-L-HOMOSERINE ⇌ NoduleIZ_PROTON + NoduleIZ_SUC + NoduleIZ_L-CYSTATHIONINE in the C. cystathionine γ-synthase, encoded by NoduleIZ_MtrunA17Chr7g0217761 or NoduleIZ_MtrunA17Chr1g0181151 or NoduleIZ_MtrunA17Chr6g0453481 or NoduleIZ_MtrunA17Chr1g0189071.